34105.52 (emmamglass/PATHGENN): Propanoate metabolism
Organism: Streptobacillus moniliformis
4 reactions and 5 genes.
The model file names no subsystems; reactions are grouped by the subsystem or pathway that their identifiers have in BiGG, VMH, KEGG or MetaCyc, so a group may be only a fragment of its pathway.
Gene identifiers with a prefix, such as smf:Smon_0077, appear to be sequence matches in KEGG and can belong to other species.

1. ATP:propanoate phosphotransferase, EC 2.7.2.1, 2.7.2.15
   ATP + Propionate <=> ADP + Propionyl phosphate  (cytosol)
   Genes: smf:Smon_0077 or smf:Smon_0797

2. PTAALT-RXN, EC 2.3.1.-, 2.3.1.222, 2.3.1.8
   Phosphate + Propionyl-CoA <=> CoA + Propionyl phosphate  (cytosol)
   Genes: smf:Smon_0076

3. 2-Hydroxybutyrate:NAD+ oxidoreductase, EC 1.1.1.27
   2-Hydroxybutyrate + NAD <=> NADH + H+ + 2-Oxobutyrate  (cytosol)
   Genes: smf:Smon_0985

4. 2-Oxobutanoate formate lyase, EC 2.3.1.-, 2.3.1.54
   CoA + 2-Oxobutyrate <=> Propionyl-CoA + Formate  (cytosol)
   Genes: smf:Smon_1058